28080.85 (emmamglass/Bacterial_Pathogens_GENRE_Database): Porphyrin and chlorophyll metabolism
Organism: Campylobacter upsaliensis
18 reactions and 22 genes.
The model file names no subsystems; reactions are grouped by the subsystem or pathway that their identifiers have in BiGG, VMH, KEGG or MetaCyc, so a group may be only a fragment of its pathway.
Gene identifiers with a prefix, such as cux:CUP3940_0553, appear to be sequence matches in KEGG and can belong to other species.

1. RXN-10642, EC 4.1.1.37
   UroporphyrinogenI + 4 H+ -> CoproporphyrinogenI + 4 CO2  (cytosol)
   Genes: cux:CUP3940_0553

2. Ferroxidase, Iron Ii:Oxygen Oxidoreductase, EC 1.16.3.1
   4 Fe2+ + O2 + 4 H+ <-> 4 fe3 + 2 H2O  (cytosol)
   Genes: mkc:kam1_567 or msd:MYSTI_00116

3. rxn11665
   Mg-Protoporphyrin IX 13-monomethyl ester + H2O + A <-> 13(1)-Hydroxy-Mg-protoporphyrin IX 13-monomethyl ester + AH2  (cytosol)
   Genes: magx:XM1_0903 or dti:Desti_0268 or cai:Caci_3422

4. rxn11666
   13(1)-Hydroxy-Mg-protoporphyrin IX 13-monomethyl ester + A <-> 13(1)-Oxo-Mg-protoporphyrin IX 13-monomethyl ester + AH2  (cytosol)
   Genes: magx:XM1_0903 or dti:Desti_0268 or cai:Caci_3422

5. rxn11667
   13(1)-Oxo-Mg-protoporphyrin IX 13-monomethyl ester + A <-> Divinylprotochlorophyllide + AH2  (cytosol)
   Genes: magx:XM1_0903 or dti:Desti_0268 or cai:Caci_3422

6. S-Adenosyl-L-Methionine:Cobalt-Precorrin-5B (C1)-Methyltransferase, EC 2.1.1.195
   Cobalt-precorrin 5B + S-Adenosyl-L-methionine <-> Cobalt-precorrin 6 + S-Adenosyl-homocysteine + H+  (cytosol)
   Genes: fpr:FP2_02770 or pth:PTH_0951 or fpa:FPR_29210

7. Anaerobic Cobalt Chelatase, EC 4.99.1.3
   Co2+ + Sirohydrochlorin <-> Cobalt-precorrin 2 + 2 H+  (cytosol)
   Genes: kal:KALB_1452

8. Coproporphyrinogen-Iii:S-Adenosyl-L-Methionine Oxidoreductase(Decarboxylating), EC 1.3.98.3, 1.3.99.22
   2 S-Adenosyl-L-methionine + CoproporphyrinogenIII <-> 2 CO2 + 2 L-Methionine + ProtoporphyrinogenIX + 2 5'-Deoxyadenosine  (cytosol)
   Genes: ccy:YSS_06910 or ccoh:SAMEA4530647_0698 or cux:CUP3940_0290

9. Protoporphyrinogen-IX:oxygen oxidoreductase, EC 1.3.3.4
   3 O2 + 2 ProtoporphyrinogenIX <-> 6 H2O + 2 Protoporphyrin  (cytosol)

10. FCLT, EC 4.99.1.1
   Protoporphyrin + Fe2+ <-> Heme + 2 H+  (cytosol)
   Genes: cux:CUP3940_0366

11. Magnesium-protoporphyrin IX chelatase, EC 6.6.1.1
   Mg + H2O + ATP + Protoporphyrin <-> Mg-protoporphyrin IX + ADP + Phosphate + 3 H+  (cytosol)
   Genes: psyt:DSAG12_03498

12. Glutamate--Trna Ligase, EC 6.1.1.17, 6.1.1.24
   tRNA-Glu + ATP + L-Glutamate <-> L-Glutamyl-tRNA-Glu + PPi + AMP + H+  (cytosol)
   Genes: cux:CUP3940_0785 or cux:CUP3940_0253

13. L-Glutamate-Semialdehyde: Nadp+ Oxidoreductase(L-Glutamyl-Trna(Glu)-Forming), EC 1.2.1.70
   NADPH + H+ + L-Glutamyl-tRNA-Glu <-> NADP + L-Glutamate1-semialdehyde + tRNA-Glu  (cytosol)
   Genes: cux:CUP3940_0463

14. (S)-4-Amino-5-oxopentanoate 4,5-aminomutase, EC 5.4.3.8
   L-Glutamate1-semialdehyde <-> 5-Aminolevulinate  (cytosol)
   Genes: cux:CUP3940_1132

15. 5-Aminolevulinate hydro-lyase(adding 5-aminolevulinate and, EC 4.2.1.24
   2 5-Aminolevulinate -> Porphobilinogen + 2 H2O + H+  (cytosol)
   Genes: cux:CUP3940_0293

16. (4-[2-carboxyethyl]-3-[carboxymethyl]pyrrol-2-yl)methyltransferase (hydrolysing), EC 2.5.1.61, 4.3.1.8
   H2O + 4 Porphobilinogen -> Hydroxymethylbilane + 4 NH3  (cytosol)
   Genes: cux:CUP3940_0454

17. Hydroxymethylbilane hydro-lyase(cyclizing), EC 4.2.1.75
   Hydroxymethylbilane <-> H2O + UroporphyrinogenIII  (cytosol)
   Genes: cux:CUP3940_0555

18. Uroporphyrinogen Iii Decarboxylase, EC 4.1.1.37
   UroporphyrinogenIII + 4 H+ -> 4 CO2 + CoproporphyrinogenIII  (cytosol)
   Genes: cux:CUP3940_0553